One subsystem of SRR9275368.asm1 (Gibbons-Lab/2021_microbiome_course_data), a genome-scale metabolic model of an organism or community that the file does not name: 41 reactions and 24 genes.
The model file names no subsystems; reactions are grouped by the subsystem or pathway that their identifiers have in BiGG, VMH, KEGG or MetaCyc, so a group may be only a fragment of its pathway.

1. 2-Acetolactate methylmutase
   (S)-2-Acetolactate => 2-Oxo-3-hydroxyisovalerate  (cytosol)
   Genes: k141_1_93

2. (R)-2,3-Dihydroxy-3-methylbutanoate:NADP+ oxidoreductase
   (R)-2,3-Dihydroxy-3-methylbutanoate + NADP+ <=> 2-Oxo-3-hydroxyisovalerate + H+ + NADPH  (cytosol)
   Genes: k141_1_93

3. 2 methylbutanal dehydrogenase acid forming
   2 methylbutyraldehyde + H2O + NAD+ <=> 2 methyl butanoic acid + 2 H+ + NADH  (cytosol)

4. Acetolactate synthase, EC 2.2.1.6
   (S)-2-Acetolactate + Thiamine diphosphate <=> Hydroxy ethyl Thiamin diphosphate + Pyruvate  (cytosol)
   Genes: k141_211_36

5. O3-Acetyl-L-serine acetate-lyase (adding hydrogen sulfide)
   O-Acetyl-L-serine + Reduced thioredoxin + Thiosulfate => Acetate + L-Cysteine + Sulfite + Oxidized thioredoxin + H+  (cytosol)
   Genes: k141_250_137

6. Aspartate transaminase
   2-Oxoglutarate + L-Cysteine => L-Glutamate + Mercaptopyruvate  (cytosol)
   Genes: k141_211_12

7. Aminopeptidase
   Ala L glu L + H2O <=> L-Alanine + L-Glutamate  (cytosol)
   Genes: k141_316_120

8. L-alanine dehydrogenase, EC 1.4.1.1
   L-Alanine + H2O + NAD+ => H+ + NADH + Ammonium + Pyruvate  (cytosol)
   Genes: k141_143_73

9. Aminopeptidase
   Ala L asp L + H2O <=> L-Alanine + L-Aspartate  (cytosol)
   Genes: k141_316_120

10. Aminopeptidase
   H2O + H+ + Met L ala L C8H16N2O3S <=> L-Alanine + L-Methionine  (cytosol)
   Genes: k141_316_120

11. Aminopeptidase
   Gly asp L + H2O <=> L-Aspartate + Glycine  (cytosol)
   Genes: k141_316_120

12. Argininosuccinate synthase, reversible
   L-Aspartate + ATP + L-Citrulline => AMP + N(omega)-(L-Arginino)succinate + Diphosphate + H+  (cytosol)
   Genes: k141_300_197

13. Aminopeptidase
   Gly asn L + H2O <=> L-Asparagine + Glycine  (cytosol)
   Genes: k141_316_120

14. Aminopeptidase
   Gly glu L + H2O <=> L-Glutamate + Glycine  (cytosol)
   Genes: k141_316_120

15. Ornithine transacetylase, EC 2.3.1.35
   N2-Acetyl-L-ornithine + L-Glutamate <=> N-Acetyl-L-glutamate + Ornithine  (cytosol)
   Genes: k141_300_202

16. Ornithine carbamoyltransferase
   Carbamoyl phosphate + Ornithine <=> L-Citrulline + H+ + Phosphate  (cytosol)
   Genes: k141_300_199

17. Aminopeptidase
   Gly pro L C7H12N2O3 + H2O => Glycine + H+ + L-Proline  (cytosol)
   Genes: k141_316_120

18. Aminopeptidase
   H2O + Proline-histidine-glutamine tripeptide => L-Glutamate + L-Histidine + L-Proline  (cytosol)
   Genes: k141_316_120

19. Aminopeptidase
   H2O + Serine-glutamine-glycine tripeptide => L-Glutamate + Glycine + L-Serine  (cytosol)
   Genes: k141_316_120

20. Carbamoyl-phosphate synthase (glutamine-hydrolysing)
   2 ATP + L-Glutamine + H2O + Bicarbonate => 2 ADP + Carbamoyl phosphate + L-Glutamate + 2 H+ + Phosphate  (cytosol)
   Genes: k141_250_89 and k141_250_90

21. Chorismate synthase
   5-O-(1-Carboxyvinyl)-3-phosphoshikimate => Chorismate + Phosphate  (cytosol)
   Genes: k141_143_52

22. Cystathionine gamma-lyase
   O-Acetyl-L-serine + L-Homocysteine => Acetate + L-Cystathionine + H+  (cytosol)
   Genes: k141_250_136

23. 3-dehydroquinate synthase
   2-Dehydro-3-deoxy-D-arabino-heptonate 7-phosphate => 3-Dehydroquinate + Phosphate  (cytosol)
   Genes: k141_143_53

24. Homoserine kinase
   ATP + L-Homoserine => ADP + O-Phospho-L-homoserine + H+  (cytosol)
   Genes: k141_163_83

25. 3-isopropylmalate dehydrogenase
   3-Carboxy-2-hydroxy-4-methylpentanoate + NAD+ => (2S)-2-isopropyl-3-oxosuccinate + H+ + NADH  (cytosol)
   Genes: k141_113_23

26. (2S)-2-isopropyl-3-oxosuccinate decarboxylation (spontaneous)
   (2S)-2-isopropyl-3-oxosuccinate + H+ => 4-Methyl-2-oxopentanoate + CO2  (cytosol)

27. L-Histidinol NAD oxidoreductase
   L-Histidinol + NAD+ => H+ + L-Histidinal + NADH  (cytosol)
   Genes: k141_316_168

28. L-Histidinal NAD oxidoreductase
   H2O + L-Histidinal + NAD+ => 2 H+ + L-Histidine + NADH  (cytosol)
   Genes: k141_316_168

29. 5-methyltetrahydropteroyltriglutamate methyltransferase
   S-Adenosyl-L-homocysteine + H+ + 5 Methyltetrahydropteroyltri L glutamate C25H36N8O12 <=> S-Adenosyl-L-methionine + Tetrahydropteroyltri L glutamate C24H34N8O12  (cytosol)
   Genes: k141_143_108

30. Pyridoxal-5-phosphate synthase
   Glyceraldehyde 3-phosphate + L-Glutamine + Alpha-D-Ribose 5-phosphate => L-Glutamate + 3 H2O + H+ + Phosphate + Pyridoxal 5'-phosphate  (cytosol)
   Genes: k141_163_91 and k141_163_92

31. Pyridoxal-5-phosphate synthase
   Glyceraldehyde 3-phosphate + L-Glutamine + D-Ribulose 5-phosphate => L-Glutamate + 3 H2O + H+ + Phosphate + Pyridoxal 5'-phosphate  (cytosol)
   Genes: k141_163_91 and k141_163_92

32. Phosphoribosyl-ATP pyrophosphatase
   H2O + 1-(5-Phosphoribosyl)-ATP => Diphosphate + 1-(5-Phosphoribosyl)-AMP + H+  (cytosol)
   Genes: k141_143_139

33. 2 oxobutanoyl coa phosphotransacetylation
   2-Methylbutanoyl-CoA + Phosphate => 2 methylbutanoyl p + CoA  (cytosol)
   Genes: k141_143_35

34. 2 methylbutanoyl p acyl kinase
   2 methylbutanoyl p + ADP => 2 methyl butanoic acid + ATP  (cytosol)
   Genes: k141_143_36

35. Isovaleryl coa phosphotransacetylation
   Isovaleryl-CoA + Phosphate => CoA + Isovaleryl phosphate  (cytosol)
   Genes: k141_143_35

36. Isovaleryl p acyl kinase
   ADP + Isovaleryl phosphate => 3 methylbutanoic acid + ATP  (cytosol)
   Genes: k141_143_36

37. Isobutyryl phosphotransacetylase
   Isobutyryl-CoA + Phosphate => CoA + Isobutyryl phosphate  (cytosol)
   Genes: k141_143_35

38. Isobutyryl p acyl kinase
   ADP + Isobutyryl phosphate => 2 methylpropanoic acid + ATP  (cytosol)
   Genes: k141_143_36

39. 2 methylpropanoic acid transport H symport
   2 methylpropanoic acid [cytosol] + H+ [cytosol] <=> 2 methylpropanoic acid [extracellular space] + H+ [extracellular space]

40. Phospho-threonine phosphatase
   H2O + L-Threonine O-3-phosphate <=> Phosphate + L-Threonine  (cytosol)
   Genes: k141_1_51

41. Phenylpyruvate oxidation chemical
   O2 + Phenylpyruvate => Benzaldehyde + H+ + Oxalate  (cytosol)

Subsystem: Amino Acid Metabolism